One subsystem of Lactobacillus delbrueckii subsp. bulgaricus strain LBB.B5 (Tjmoutinho/Lactobacillus), a genome-scale metabolic model of Lactobacillus delbrueckii subsp. bulgaricus: 5 reactions and 4 genes.
The model file names no subsystems; reactions are grouped by the subsystem or pathway that their identifiers have in BiGG, VMH, KEGG or MetaCyc, so a group may be only a fragment of its pathway.

1. 6,7-Dimethyl-8-(1-D-ribityl)lumazine:6,7-dimethyl-8-(1-D-ribityl)lumazine 2,3-butanediyltransferase, EC 2.5.1.9
   H+ + 2 6-7-Dimethyl-8--1-D-ribityllumazine → Riboflavin + 4--1-D-Ribitylamino-5-aminouracil  (cytosol)
   Genes: 1585_._21_._peg_._1819

2. ATP:riboflavin 5'-phosphotransferase, EC 2.7.1.26
   ATP + Riboflavin ⇌ ADP + FMN + H+  (cytosol)
   Genes: 1585_._21_._peg_._1131 and 1585_._21_._peg_._1131

3. ATP:FMN adenylyltransferase, EC 2.7.7.2
   ATP + FMN → PPi + FAD  (cytosol)
   Genes: 1585_._21_._peg_._1131 and 1585_._21_._peg_._1131

4. 2,5-Diamino-6-hydroxy-4-(5-phosphoribosylamino)-pyrimidine 2-aminohydrolase, EC 3.5.4.26
   H2O + H+ + 2,5-Diamino-6-(5'-phosphoribosylamino)-4-pyrimidineone → NH3 + 5-Amino-6--5-phosphoribosylaminouracil  (cytosol)
   Genes: (1585_._21_._peg_._1820 or 1585_._21_._peg_._1821) and (1585_._21_._peg_._1820 or 1585_._21_._peg_._1821)

5. 5-amino-6-(5-phosphoribitylamino)uracil:NADP+ 1'-oxidoreductase, EC 1.1.1.193
   NADP + 5-Amino-6--5-phosphoribitylaminouracil ⇌ NADPH + H+ + 5-Amino-6--5-phosphoribosylaminouracil  (cytosol)
   Genes: (1585_._21_._peg_._1820 or 1585_._21_._peg_._1821) or (1585_._21_._peg_._1820 or 1585_._21_._peg_._1821)

Genes: 1585_._21_._peg_._1131, 1585_._21_._peg_._1819, 1585_._21_._peg_._1820, 1585_._21_._peg_._1821

Subsystem: Riboflavin metabolism